# Inositol phosphate metabolism - Yersinia enterocolitica WA
KEGG pathway yew00562
Organism: Yersinia enterocolitica WA (Prokaryotes > Bacteria > Enterobacteria > Yersinia)
The steps and any description are KEGG's general ones. This genome's genes are matched to them by orthology.
Class: Metabolism > Carbohydrate metabolism

Reactions:
1D-myo-Inositol 3-phosphate => myo-Inositol. 1D-myo-Inositol 3-phosphate + H2O <=> myo-Inositol + Orthophosphate (R01187, EC 3.1.3.25). Catalysed by myo-inositol-1(or 4)-monophosphatase: CH47_1490, suhB (CH47_469).
Inositol 1-phosphate => myo-Inositol. Inositol 1-phosphate + H2O <=> myo-Inositol + Orthophosphate (R01185, EC 3.1.3.25). Catalysed by myo-inositol-1(or 4)-monophosphatase: CH47_1490, suhB.
myo-Inositol <=> 2,4,6/3,5-Pentahydroxycyclohexanone. myo-Inositol + NAD+ <=> 2,4,6/3,5-Pentahydroxycyclohexanone + NADH + H+ (R01183, EC 1.1.1.18). Catalysed by myo-inositol 2-dehydrogenase / D-chiro-inositol 1-dehydrogenase: CH47_3706.
2,4,6/3,5-Pentahydroxycyclohexanone <=> 3D-3,5/4-Trihydroxycyclohexane-1,2-dione. 2,4,6/3,5-Pentahydroxycyclohexanone <=> 3D-3,5/4-Trihydroxycyclohexane-1,2-dione + H2O (R02782, EC 4.2.1.44). Catalysed by inosose dehydratase: CH47_3707.
3D-3,5/4-Trihydroxycyclohexane-1,2-dione => 5-Deoxy-D-glucuronate. 3D-3,5/4-Trihydroxycyclohexane-1,2-dione + H2O <=> 5-Deoxy-D-glucuronate (R08603, EC 3.7.1.22). Catalysed by 3D-(3,5/4)-trihydroxycyclohexane-1,2-dione acylhydrolase (decyclizing): CH47_3705.
5-Deoxy-D-glucuronate <=> 2-Deoxy-5-keto-D-gluconic acid (R08503, EC 5.3.1.30). Catalysed by 5-deoxy-glucuronate isomerase: CH47_3702.
2-Deoxy-5-keto-D-gluconic acid => 2-Deoxy-5-keto-D-gluconic acid 6-phosphate. 2-Deoxy-5-keto-D-gluconic acid + ATP <=> 2-Deoxy-5-keto-D-gluconic acid 6-phosphate + ADP (R05661, EC 2.7.1.92). Catalysed by 5-dehydro-2-deoxygluconokinase: CH47_3704.
3-Oxopropanoate => Acetyl-CoA. 3-Oxopropanoate + CoA + NAD+ <=> Acetyl-CoA + CO2 + NADH + H+ (R00705, EC 1.2.1.18, 1.2.1.27). Catalysed by malonate-semialdehyde dehydrogenase (acetylating) / methylmalonate-semialdehyde dehydrogenase: mmsA (CH47_3701).
3-Oxopropanoate => Acetyl-CoA. 3-Oxopropanoate + CoA + NADP+ <=> Acetyl-CoA + CO2 + NADPH + H+ (R00706, EC 1.2.1.18). Catalysed by malonate-semialdehyde dehydrogenase (acetylating) / methylmalonate-semialdehyde dehydrogenase: mmsA.
Glycerone phosphate => D-Glyceraldehyde 3-phosphate. D-Glyceraldehyde 3-phosphate <=> Glycerone phosphate (R01015, EC 5.3.1.1). Catalysed by triosephosphate isomerase (TIM): tpiA (CH47_3405).
myo-Inositol 4-phosphate => myo-Inositol. myo-Inositol 4-phosphate + H2O <=> myo-Inositol + Orthophosphate (R01186, EC 3.1.3.25). Catalysed by myo-inositol-1(or 4)-monophosphatase: CH47_1490, suhB.
Phytic acid => Inositol 1,2,3,5,6-pentakisphosphate. Phytic acid + H2O <=> Inositol 1,2,3,5,6-pentakisphosphate + Orthophosphate (R03372, EC 3.1.3.26). Catalysed by 4-phytase / acid phosphatase: appA (CH47_1942).
1D-chiro-Inositol <=> 1-Keto-D-chiro-inositol. 1D-chiro-Inositol + NAD+ <=> 1-Keto-D-chiro-inositol + NADH + H+ (R09951, EC 1.1.1.369). Catalysed by myo-inositol 2-dehydrogenase / D-chiro-inositol 1-dehydrogenase: CH47_3706.
